Carbohydrate Metabolism in an organism or community that the file does not name
Subsystem of NP_bin_42_pep (JianfengLiu1/Biohydrogen_GEMs_iMeta), a genome-scale metabolic model of an organism or community that the file does not name. It holds 5 reactions and 4 genes.
The model file names no subsystems; reactions are grouped by the subsystem or pathway that their identifiers have in BiGG, VMH, KEGG or MetaCyc, so a group may be only a fragment of its pathway.

- N-Acetyl-D-mannosamine + ATP => N-Acetyl-D-mannosamine 6-phosphate + ADP + H+ in the cytosol. N-acetyl-D-mannosamine kinase, encoded by NP_bin_42_GM002551.
- Alpha D-glucose <=> D-Glucose in the cytosol. Aldose 1-epimerase (EC 5.1.3.3), encoded by NP_bin_42_GM002017.
- ATP + D-Tagatose 6-phosphate => ADP + D-Tagatose 1,6-biphosphate + H+ in the cytosol. Tagatose-6-phosphate kinase, encoded by NP_bin_42_GM001262.
- D-ribitol 5-phosphate + Nicotinamide adenine dinucleotide <=> H+ + Nicotinamide adenine dinucleotide - reduced + D-Ribulose 5-phosphate in the cytosol. D-Ribitol-5-phosphate NAD 2-oxidoreductase, encoded by NP_bin_42_GM001511.
- H+ + Nicotinamide adenine dinucleotide phosphate - reduced + D-Ribulose 5-phosphate => D-ribitol 5-phosphate + Nicotinamide adenine dinucleotide phosphate in the cytosol. D-Ribitol-5-phosphate NADP 2-oxidoreductase, encoded by NP_bin_42_GM001511.

Genes: NP_bin_42_GM002551, NP_bin_42_GM001511, NP_bin_42_GM002017, NP_bin_42_GM001262